Reactions with no subsystem in Mus musculus
Subsystem of Mus musculus (SchroederLabWSU/ecMMU1868-TPS), a genome-scale metabolic model of Mus musculus. It holds 1 reaction.

1. Generic Human Biomass Reaction
   0.505626 L-Alanine [cytoplasm] + 0.35926 L-Arginine [cytoplasm] + 0.279425 L-Asparagine [cytoplasm] + 0.352607 L-Aspartate [cytoplasm] + 20.745 ATP [cytoplasm] + 0.1495 Cholesterol [cytoplasm] + 0.003145 Cardiolipin [cytoplasm] + 0.039036 Cytidine-5'-Triphosphate [cytoplasm] + 0.046571 L-Cysteine [cytoplasm] + 0.013183 Deoxyadenosine Triphosphate [nucleus] + 0.009442 Deoxycytidine-5'-Triphosphate [nucleus] + 0.009898 Deoxyguanosine-5'-Triphosphate [nucleus] + 0.013091 Deoxythymidine-5'-Triphosphate [nucleus] + 0.275194 D-Glucose 6-Phosphate [cytoplasm] + 0.325996 L-Glutamine [cytoplasm] + 0.385872 L-Glutamate [cytoplasm] + 0.538891 Glycine [cytoplasm] + 0.036117 GTP [cytoplasm] + 20.6508 H2O [cytoplasm] + 0.126406 L-Histidine [cytoplasm] + 0.286078 L-Isoleucine [cytoplasm] + 0.545544 L-Leucine [cytoplasm] + 0.592114 L-Lysine [cytoplasm] + 0.153018 L-Methionine [cytoplasm] + 0.0273 1-Phosphatidyl-1D-Myo-Inositol [cytoplasm] + 2.625e-05 Phosphatidylcholine [cytoplasm] + 0.0535 Phosphatidylethanolamine [cytoplasm] + 0.0034 Phosphatidylglycerol [cytoplasm] + 0.259466 L-Phenylalanine [cytoplasm] + 0.412484 L-Proline [cytoplasm] + 0.02376 Phosphatidylserine [cytoplasm] + 0.392525 L-Serine [cytoplasm] + 0.01611 Sphingomyelin [cytoplasm] + 0.31269 L-Threonine [cytoplasm] + 0.013306 L-Tryptophan [cytoplasm] + 0.159671 L-Tyrosine [cytoplasm] + 0.053446 Uridine-5'-TrIphosphate [cytoplasm] + 0.352607 L-Valine [cytoplasm] → 20.6508 ADP [cytoplasm] + 20.6508 H+ [cytoplasm] + 20.6508 Orthophosphate [cytoplasm]